Cysteine and methionine metabolism in Yarrowia lipolytica
Subsystem of Genome-scale model of Yarrowia lipolytica W29 (yhong075-sketch/iyali26_gem), a genome-scale metabolic model of Yarrowia lipolytica. It holds 28 reactions and 29 genes.

1. homoserine O-trans-acetylase (R401), EC 2.3.1.31
   acetyl-CoA + L-homoserine → coenzyme A + O-acetyl-L-homoserine  (cytoplasm)
   Genes: YALI1_C33270g or COBRAProtein427

2. cystathionine gamma-synthase (R246), EC 2.5.1.48
   L-cysteine + O-acetyl-L-homoserine → acetate + L-cystathionine  (cytoplasm)
   Genes: YALI1_D21408g

3. cystathionine b-lyase (R243), EC 4.4.1.8, 4.4.1.13
   H2O + L-cystathionine → pyruvate + ammonium + L-homocysteine  (cytoplasm)
   Genes: YALI1_D00614g

4. 5-methyltetrahydropteroyltriglutamate-homocysteine S-methyltransferase (R65), EC 2.1.1.14
   5-methyltetrahydropteroyltri-L-glutamic acid + L-homocysteine → L-methionine + tetrahydropteroyltri-L-glutamic acid  (cytoplasm)
   Genes: COBRAProtein64

5. methionine adenosyltransferase (R544), EC 2.5.1.6
   H2O + L-methionine + ATP + H+_p+1 → phosphate + diphosphate + S-adenosyl-L-methionine  (cytoplasm)
   Genes: YALI1_B19079g

6. adenosylmethionine decarboxylase (R118), EC 4.1.1.50
   S-adenosyl-L-methionine → carbon dioxide + S-adenosylmethioninamine  (cytoplasm)
   Genes: COBRAProtein106 or YALI1_E24149g

7. spermidine synthase (R728), EC 2.5.1.16
   S-adenosylmethioninamine + putrescine → 3 H+_p+1 + 5'-S-methyl-5'-thioadenosine + spermidine  (cytoplasm)
   Genes: YALI1_E05701g or YALI1_E39295g

8. 2-keto-4-methylthiobutyrate transamination (R23), EC 2.6.1.57
   4-methylthio-2-oxobutanoate + L-glutamate + H+_p+1 → 2-oxoglutarate + L-methionine  (cytoplasm)

9. 3-sulfino-L-alanine:2-oxoglutarate aminotransferase (R2196), EC 2.6.1.1
   H+_p+1 + 2-oxoglutarate + 3-Sulfino-L-alanine → L-glutamate + 3-Sulfinylpyruvate  (cytoplasm)
   Genes: YALI1_B03198g or YALI1_F36966g

10. NO NAME (R2197)
   H2O + 3-Sulfinylpyruvate → pyruvate + H+_p+1 + sulphite  (cytoplasm)

11. 5-methylthioribose-1-phosphate isomerase (R67), EC 5.3.1.23
   S-methyl-5-thio-alpha-D-ribose 1-phosphate + 2 H+_p+1 ⇌ S-methyl-5-thio-D-ribulose 1-phosphate  (cytoplasm)
   Genes: COBRAProtein66

12. 5-methylthio-5-deoxy-D-ribulose 1-phosphate dehydratase (R66), EC 4.2.1.109
   S-methyl-5-thio-D-ribulose 1-phosphate → 5-(methylsulfanyl)-2,3-dioxopentyl phosphate + H2O + 2 H+_p+1  (cytoplasm)
   Genes: COBRAProtein65

13. cysteine synthase (R247), EC 2.5.1.47
   hydrogen sulfide + O-acetyl-L-serine + H+_p+1 → acetate + L-cysteine  (cytoplasm)
   Genes: COBRAProtein257 or YALI1_F18920g or YALI1_D33380g

14. O-succinylhomoserine lyase (L-cysteine) (R606), EC 2.5.1.48, 4.4.1.1, 4.4.1.13
   L-cysteine + O-succinyl-L-homoserine ⇌ L-cystathionine + succinate  (cytoplasm)
   Genes: YALI1_D00614g or YALI1_F08705g

15. L-Cysteine:oxygen oxidoreductase (R2195), EC 1.13.11.20
   oxygen + L-cysteine → H+_p+1 + 3-Sulfino-L-alanine  (cytoplasm)
   Genes: COBRAProtein1042

16. O-acetylhomoserine (thiol)-lyase (R605), EC 2.5.1.49
   O-acetyl-L-homoserine + hydrogen sulfide + H+_p+1 → L-homocysteine + acetate  (cytoplasm)
   Genes: YALI1_D33380g

17. homocysteine S-methyltransferase (R397), EC 2.1.1.10, 2.1.1.-
   L-homocysteine + S-adenosyl-L-methionine → L-methionine + S-adenosyl-L-homocysteine + H+_p+1  (cytoplasm)
   Genes: YALI1_F32969g

18. adenosylhomocysteinase (R117), EC 3.3.1.1, 3.13.2.1
   H2O + S-adenosyl-L-homocysteine → L-homocysteine + adenosine  (cytoplasm)
   Genes: YALI1_F15517g

19. L-Cysteine:2-oxoglutarate aminotransferase (R2199), EC 2.6.1.1
   2-oxoglutarate + L-cysteine ⇌ L-glutamate + Mercaptopyruvate  (cytoplasm)
   Genes: YALI1_B03198g or YALI1_F36966g

20. 3-Mercaptopyruvate:cyanide sulfurtransferase (R2203), EC 2.8.1.2
   sulphite + Mercaptopyruvate → pyruvate + Thiosulfate  (cytoplasm)
   Genes: YALI1_F30877g

21. O3-acetyl-L-serine:thiosulfate 2-amino-2-carboxyethyltransferase (reducing, L-cysteine-forming); O3-acetyl-L-serine acetate-lyase (thiosulfate-reducing, L-cysteine-forming) (R2198), EC 2.5.1.47
   O-acetyl-L-serine + Thiosulfate + Thioredoxin → H+_p+1 + acetate + L-cysteine + sulphite + Thioredoxin disulfide  (cytoplasm)
   Genes: YALI1_D33380g or COBRAProtein257 or YALI1_F18920g

22. 2,3-diketo-5-methylthio-1-phosphopentane degradation reaction (R10), EC 1.13.11.54, 1.13.11.53, 3.1.3.77
   5-(methylsulfanyl)-2,3-dioxopentyl phosphate + 3 H2O → 3 H+_p+1 + 4-methylthio-2-oxobutanoate + formate + phosphate  (cytoplasm)
   Genes: COBRAProtein11 and COBRAProtein12

23. 5'-methylthioadenosine phosphorylase (R55), EC 2.4.2.28
   phosphate + 5'-S-methyl-5'-thioadenosine → adenine + S-methyl-5-thio-alpha-D-ribose 1-phosphate + 2 H+_p+1  (cytoplasm)
   Genes: COBRAProtein56

24. O-acetylhomoserine (thiol)-lyase (R604), EC 2.5.1.49
   O-acetyl-L-homoserine + methanethiol → L-methionine + acetate  (cytoplasm)
   Genes: YALI1_D33380g

25. serine O-acetyltransferase (R721), EC 2.3.1.30
   acetyl-CoA + L-serine → coenzyme A + O-acetyl-L-serine  (cytoplasm)

26. O-succinylhomoserine lyase (elimination) (R1899), EC 2.5.1.48
   O-succinyl-L-homoserine + H2O → ammonium + 2-oxobutanoate + succinate  (cytoplasm)
   Genes: YALI1_C30440g or YALI1_D21408g Closed in the default model.

27. L-Serine hydro-lyase (R1942), EC 4.3.1.17
   L-serine → H2O + dehydroalanine  (cytoplasm)
   Genes: COBRAProtein470 or YALI1_B21155g

28. L-methionine:oxidized-thioredoxin S-oxidoreductase (R2204), EC 1.8.4.13, 1.8.4.14
   Thioredoxin + L-Methionine S-oxide → H2O + L-methionine + Thioredoxin disulfide  (cytoplasm)
   Genes: YALI1_F32534g

Genes: COBRAProtein11, COBRAProtein12, COBRAProtein56, COBRAProtein64, COBRAProtein65, COBRAProtein66, YALI1_F15517g, COBRAProtein106, YALI1_E24149g, YALI1_D00614g, YALI1_D21408g, COBRAProtein257, YALI1_F18920g, YALI1_D33380g, YALI1_F32969g, YALI1_C33270g, COBRAProtein427, YALI1_B19079g, YALI1_F08705g, YALI1_E05701g, YALI1_E39295g, YALI1_C30440g, COBRAProtein470, YALI1_B21155g, COBRAProtein1042, YALI1_B03198g, YALI1_F36966g, YALI1_F30877g, YALI1_F32534g